Base excision repair - Arthrobacter sp. OVS8
KEGG pathway arto03410
Organism: Arthrobacter sp. OVS8 (Prokaryotes > Bacteria > Bacillati > Actinomycetota)
Projected from a reference pathway through KEGG orthologs, so not all of it need apply to this organism.
Only part of this genome's gene assignments is listed here.
Class: Genetic Information Processing > Replication and repair

Base excision repair (BER) is the predominant DNA damage repair pathway for the processing of small base lesions, derived from oxidation and alkylation damages. BER is normally defined as DNA repair initiated by lesion-specific DNA glycosylases and completed by either of the two sub-pathways: short-patch BER where only one nucleotide is replaced and long-patch BER where 2-13 nucleotides are replaced. Each sub-pathway of BER relies on the formation of protein complexes that assemble at the site of the DNA lesion and facilitate repair in a coordinated fashion. This process of complex formation appears to provide an increase in specificity and efficiency to the BER pathway, thereby facilitating the maintenance of genome integrity by preventing the accumulation of highly toxic repair intermediates.

Genes:
- ligA (PJ267_07540): DNA ligase (NAD+) [K01972; EC 6.5.1.2]
